Chloroalkane and chloroalkene degradation in Gardnerella greenwoodii 101
Subsystem of 904144.3 (emmamglass/bacterialvaginosis_interactions), a genome-scale metabolic model of Gardnerella greenwoodii 101. It holds 3 reactions and 2 genes.
The model file names no subsystems; reactions are grouped by the subsystem or pathway that their identifiers have in BiGG, VMH, KEGG or MetaCyc, so a group may be only a fragment of its pathway.
Identifiers like gva:HMPREF0424_0254 are KEGG genes, often of other species, which seem to stand in for this genome's matching genes.

1. cis-3-Chloro-2-propene-1-ol:NAD+ oxidoreductase, EC 1.1.1.1
   cis-3-Chloro-2-propene-1-ol + NAD ⇌ cis-3-Chloroallyl aldehyde + NADH + H+  (cytosol)
   Genes: gva:HMPREF0424_0254

2. Reduced Ferredoxin:Acetylene Oxidoreductase (Atp-Hydrolysing), EC 1.18.6.1
   Ethyne + H2O + ATP + H+ + Reducedferredoxin ⇌ Ethylene + ADP + Phosphate + Oxidizedferredoxin  (cytosol)
   Genes: rsp:RSP_0541

3. rxn04782, EC 4.1.1.-
   H+ + 3-Oxopropanoate ⇌ CO2 + Acetaldehyde  (cytosol)